Anthocyanin biosynthesis in Ligilactobacillus salivarius
Subsystem of Lactobacillus salivarius strain KLF003 (Tjmoutinho/Lactobacillus), a genome-scale metabolic model of Ligilactobacillus salivarius. It holds 6 reactions and 1 gene.
The model file names no subsystems; reactions are grouped by the subsystem or pathway that their identifiers have in BiGG, VMH, KEGG or MetaCyc, so a group may be only a fragment of its pathway.

reaction | equation | compartment | EC | gene rule | PMID
hydroxycinnamoyl-CoA:anthocyanidin 3,5-diglucoside 5-O-glucoside-6'''-O-hydroxycinnamoyltransferase | 4-Coumaroyl-CoA + Pelargonin <-> CoA + Pelargonidin 3-O-beta-D-glucoside 5-O-(6-coumaroyl-beta-D-glucoside) | cytosol | 2.3.1.153 | 1624__SBML_DOTXSBML_DOT__peg_._902 | -
hydroxycinnamoyl-CoA:anthocyanidin 3,5-diglucoside 5-O-glucoside-6'''-O-hydroxycinnamoyltransferase | Caffeoyl-CoA + Cyanin <-> CoA + Cyanidin 3-glucoside 5-caffeoylglucoside | cytosol | 2.3.1.153 | 1624__SBML_DOTXSBML_DOT__peg_._902 | -
hydroxycinnamoyl-CoA:anthocyanidin 3,5-diglucoside 5-O-glucoside-6'''-O-hydroxycinnamoyltransferase | Caffeoyl-CoA + Delphin <-> CoA + Delphinidin 3-glucoside 5-caffoyl-glucoside | cytosol | 2.3.1.153 | 1624__SBML_DOTXSBML_DOT__peg_._902 | -
hydroxycinnamoyl-CoA:anthocyanidin 3,5-diglucoside 5-O-glucoside-6'''-O-hydroxycinnamoyltransferase | 4-Coumaroyl-CoA + Delphin <-> CoA + Delphinidin 3-O-beta-D-glucoside 5-O-(6-coumaroyl-beta-D-glucoside) | cytosol | 2.3.1.153 | 1624__SBML_DOTXSBML_DOT__peg_._902 | -
hydroxycinnamoyl-CoA:anthocyanidin 3,5-diglucoside 5-O-glucoside-6'''-O-hydroxycinnamoyltransferase | Caffeoyl-CoA + Pelargonin <-> CoA + Pelargonidin 3-glucoside 5-caffeoylglucoside | cytosol | 2.3.1.153 | 1624__SBML_DOTXSBML_DOT__peg_._902 | -
hydroxycinnamoyl-CoA:anthocyanidin 3,5-diglucoside 5-O-glucoside-6'''-O-hydroxycinnamoyltransferase | 4-Coumaroyl-CoA + Cyanin <-> CoA + Cyanidin 3-O-beta-D-glucoside 5-O-(6-coumaroyl-beta-D-glucoside) | cytosol | 2.3.1.153 | 1624__SBML_DOTXSBML_DOT__peg_._902 | -